2702.333 (emmamglass/bacterialvaginosis_interactions): Methane metabolism
Organism: Gardnerella vaginalis
3 reactions and 3 genes.
The model file names no subsystems; reactions are grouped by the subsystem or pathway that their identifiers have in BiGG, VMH, KEGG or MetaCyc, so a group may be only a fragment of its pathway.
Gene identifiers with a prefix, such as emt:CPZ25_004365, appear to be sequence matches in KEGG and can belong to other species.

- H4MPT + L-Serine <-> 5,10-Methylenetetrahydromethanopterin + H2O + Glycine in the cytosol. 5,10-methylenetetrahydromethanopterin:glycine hydroxymethyltransferase (EC 2.1.2.-, 2.1.2.1), encoded by emt:CPZ25_004365.
- CO2 + 3 H+ + Reducedferredoxin <-> CO + H2O + Oxidizedferredoxin in the cytosol. carbon-monoxide,water:ferredoxin oxidoreductase (EC 1.2.7.4), encoded by cthm:CFE_0172.
- Glycerone-phosphate + Glyceraldehyde3-phosphate <-> D-fructose-1,6-bisphosphate in the cytosol. Fructose-Bisphosphate Aldolase, Putative (EC 4.1.2.13), encoded by gva:HMPREF0424_0114.